A KEGG organism pathway
Organism: Seonamhaeicola sp. S2-3 (Prokaryotes > Bacteria > Bacteroidota > Seonamhaeicola)
Projected from a reference pathway through KEGG orthologs, so not all of it need apply to this organism.

[Reaction sequence 1]
(1) L-Glutamate => L-Glutamyl-tRNA(Glu). tRNA(Glu) + L-Glutamate + ATP <=> L-Glutamyl-tRNA(Glu) + Diphosphate + AMP (R05578, EC 6.1.1.17). Catalysed by glutamyl-tRNA synthetase: BWZ22_06870.
(2) L-Glutamyl-tRNA(Glu) => (S)-4-Amino-5-oxopentanoate. L-Glutamyl-tRNA(Glu) + NADPH + H+ <=> (S)-4-Amino-5-oxopentanoate + tRNA(Glu) + NADP+ (R04109, EC 1.2.1.70). Catalysed by glutamyl-tRNA reductase: BWZ22_07390.
(3) (S)-4-Amino-5-oxopentanoate => 5-Aminolevulinate. 5-Aminolevulinate <=> (S)-4-Amino-5-oxopentanoate (R02272, EC 5.4.3.8). Catalysed by glutamate-1-semialdehyde 2,1-aminomutase: BWZ22_02815.
(4) 5-Aminolevulinate => Porphobilinogen. 2 5-Aminolevulinate <=> Porphobilinogen + 2 H2O (R00036, EC 4.2.1.24). Catalysed by porphobilinogen synthase: BWZ22_07345.
(5) Porphobilinogen => Hydroxymethylbilane. 4 Porphobilinogen + H2O <=> Hydroxymethylbilane + 4 Ammonia (R00084, EC 2.5.1.61). Catalysed by hydroxymethylbilane synthase: BWZ22_07385.
(6) Hydroxymethylbilane => Uroporphyrinogen III. Hydroxymethylbilane <=> Uroporphyrinogen III + H2O (R03165, EC 4.2.1.75). Catalysed by uroporphyrinogen-III synthase: BWZ22_04980.
(7) Uroporphyrinogen III => Coproporphyrinogen III. Uroporphyrinogen III <=> Coproporphyrinogen III + 4 CO2 (R03197, EC 4.1.1.37). Catalysed by uroporphyrinogen decarboxylase: BWZ22_07375.
(8) Coproporphyrinogen III => Protoporphyrinogen IX. Coproporphyrinogen III + Oxygen <=> Protoporphyrinogen IX + 2 CO2 + 2 H2O (R03220, EC 1.3.3.3). Catalysed by coproporphyrinogen III oxidase: BWZ22_07355. Alternatively: Coproporphyrinogen III + 2 S-Adenosyl-L-methionine <=> Protoporphyrinogen IX + 2 CO2 + 2 L-Methionine + 2 5'-Deoxyadenosine (R06895, EC 1.3.98.3). Catalysed by oxygen-independent coproporphyrinogen III oxidase: BWZ22_10865.
(9) Protoporphyrinogen IX => Protoporphyrin. Protoporphyrinogen IX + 3 Acceptor <=> Protoporphyrin + 3 Reduced acceptor (R12605, EC 1.3.99.-). Catalysed by protoporphyrinogen IX oxidase: BWZ22_07410.
(10) Protoporphyrin => Heme. Protoporphyrin + Fe2+ <=> Heme + 2 H+ (R00310, EC 4.98.1.1). Catalysed by protoporphyrin/coproporphyrin ferrochelatase: BWZ22_07400.

[Reaction sequence 2]
(1) L-Tryptophan => L-Formylkynurenine. L-Tryptophan + Oxygen <=> L-Formylkynurenine (R00678, EC 1.13.11.11). Catalysed by tryptophan 2,3-dioxygenase: BWZ22_07955.
(2) L-Formylkynurenine => L-Kynurenine. L-Formylkynurenine + H2O <=> Formate + L-Kynurenine (R01959, EC 3.5.1.9). Catalysed by arylformamidase: BWZ22_04680.
(3) L-Kynurenine => 3-Hydroxy-L-kynurenine. L-Kynurenine + Oxygen + NADPH + H+ <=> 3-Hydroxy-L-kynurenine + NADP+ + H2O (R01960, EC 1.14.13.9). Catalysed by kynurenine 3-monooxygenase: BWZ22_12860.
(4) 3-Hydroxy-L-kynurenine => 3-Hydroxyanthranilate. 3-Hydroxy-L-kynurenine + H2O <=> 3-Hydroxyanthranilate + L-Alanine (R02668, EC 3.7.1.3). Catalysed by kynureninase: BWZ22_12865.
(5) 3-Hydroxyanthranilate => 2-Amino-3-carboxymuconate semialdehyde. 3-Hydroxyanthranilate + Oxygen <=> 2-Amino-3-carboxymuconate semialdehyde (R02665, EC 1.13.11.6). Catalysed by 3-hydroxyanthranilate 3,4-dioxygenase: BWZ22_12850.
(6) 2-Amino-3-carboxymuconate semialdehyde => Quinolinate. Quinolinate + H2O <=> 2-Amino-3-carboxymuconate semialdehyde (R04293). Non-enzymatic.
(7) Quinolinate => Nicotinate D-ribonucleotide. Nicotinate D-ribonucleotide + Diphosphate + CO2 <=> Quinolinate + 5-Phospho-alpha-D-ribose 1-diphosphate (R03348, EC 2.4.2.19). Catalysed by nicotinate-nucleotide pyrophosphorylase (carboxylating): BWZ22_13010.
(8) Nicotinate D-ribonucleotide => Deamino-NAD+. ATP + Nicotinate D-ribonucleotide <=> Diphosphate + Deamino-NAD+ (R03005, EC 2.7.7.18). Catalysed by nicotinate-nucleotide adenylyltransferase: BWZ22_06075.
(9) Deamino-NAD+ => NAD+. ATP + Deamino-NAD+ + Ammonia <=> AMP + Diphosphate + NAD+ (R00189, EC 6.3.1.5). Catalysed by NAD+ synthase: BWZ22_03315.

[Reaction sequence 3]
(1) UMP <=> UDP. ATP + UMP <=> ADP + UDP (R00158, EC 2.7.4.22). Catalysed by uridylate kinase: BWZ22_08100.
(2) UDP <=> UTP. ATP + UDP <=> ADP + UTP (R00156, EC 2.7.4.6). Catalysed by nucleoside-diphosphate kinase: BWZ22_04365.
(3) UTP => CTP. ATP + UTP + Ammonia <=> ADP + Orthophosphate + CTP (R00571, EC 6.3.4.2). Catalysed by CTP synthase: BWZ22_00255. Alternatively: ATP + UTP + L-Glutamine + H2O <=> ADP + Orthophosphate + CTP + L-Glutamate (R00573, EC 6.3.4.2). Catalysed by CTP synthase: BWZ22_00255.
(4) CTP <=> CDP. ATP + CDP <=> ADP + CTP (R00570, EC 2.7.4.6). Catalysed by nucleoside-diphosphate kinase: BWZ22_04365.

[Reaction sequence 4]
(1) L-Aspartate => Iminoaspartate. L-Aspartate + Oxygen <=> Iminoaspartate + Hydrogen peroxide (R00481, EC 1.4.3.16). Catalysed by L-aspartate oxidase: BWZ22_05740.
(2) Iminoaspartate => Quinolinate. Quinolinate + 2 H2O + Orthophosphate <=> Iminoaspartate + Glycerone phosphate (R04292, EC 2.5.1.72). Catalysed by quinolinate synthase: BWZ22_05745.
(3) Quinolinate => Nicotinate D-ribonucleotide. Reaction R03348 (BWZ22_13010), as in step 7 of reaction sequence 2.
(4) Nicotinate D-ribonucleotide => Deamino-NAD+. Reaction R03005 (BWZ22_06075), as in step 8 of reaction sequence 2.
(5) Deamino-NAD+ => NAD+. Reaction R00189 (BWZ22_03315), as in step 9 of reaction sequence 2.

[Reaction sequence 5]
(1) Pantothenate => D-4'-Phosphopantothenate. ATP + Pantothenate <=> ADP + D-4'-Phosphopantothenate (R03018, EC 2.7.1.33). Catalysed by type III pantothenate kinase: BWZ22_02795.
(2) D-4'-Phosphopantothenate => (R)-4'-Phosphopantothenoyl-L-cysteine. CTP + D-4'-Phosphopantothenate + L-Cysteine <=> CMP + Diphosphate + (R)-4'-Phosphopantothenoyl-L-cysteine (R04231, EC 6.3.2.5). Catalysed by phosphopantothenoylcysteine decarboxylase / phosphopantothenate---cysteine ligase: BWZ22_00040.
(3) (R)-4'-Phosphopantothenoyl-L-cysteine => Pantetheine 4'-phosphate. (R)-4'-Phosphopantothenoyl-L-cysteine <=> Pantetheine 4'-phosphate + CO2 (R03269, EC 4.1.1.36). Catalysed by phosphopantothenoylcysteine decarboxylase / phosphopantothenate---cysteine ligase: BWZ22_00040.
(4) Pantetheine 4'-phosphate => Dephospho-CoA. ATP + Pantetheine 4'-phosphate <=> Diphosphate + Dephospho-CoA (R03035, EC 2.7.7.3). Catalysed by pantetheine-phosphate adenylyltransferase: BWZ22_01270.
(5) Dephospho-CoA => CoA. ATP + Dephospho-CoA <=> ADP + CoA (R00130, EC 2.7.1.24). Catalysed by dephospho-CoA kinase: BWZ22_12895.

[Reaction sequence 6]
(1) IMP => N6-(1,2-Dicarboxyethyl)-AMP. GTP + IMP + L-Aspartate <=> GDP + Orthophosphate + N6-(1,2-Dicarboxyethyl)-AMP (R01135, EC 6.3.4.4). Catalysed by adenylosuccinate synthase: BWZ22_12970.
(2) N6-(1,2-Dicarboxyethyl)-AMP => AMP. N6-(1,2-Dicarboxyethyl)-AMP <=> Fumarate + AMP (R01083, EC 4.3.2.2). Catalysed by adenylosuccinate lyase: BWZ22_11250.
(3) AMP => ADP. ATP + AMP <=> 2 ADP (R00127, EC 2.7.4.3). Catalysed by adenylate kinase: BWZ22_03715.
(4) ADP => ATP. ATP + NDP <=> ADP + Nucleoside triphosphate (R00331, EC 2.7.4.6). Catalysed by nucleoside-diphosphate kinase: BWZ22_04365.

[Reaction sequence 7]
(1) Octanoyl-[acp] => [Lipoyl-carrier protein E2]-N6-octanoyl-L-lysine. Octanoyl-[acp] + Lipoyl-carrier protein E2 <=> [Lipoyl-carrier protein E2]-N6-octanoyl-L-lysine + Acyl-carrier protein (R12427, EC 2.3.1.181). Catalysed by lipoyl(octanoyl) transferase: BWZ22_09590.
(2) [Lipoyl-carrier protein E2]-N6-octanoyl-L-lysine => Enzyme N6-(dihydrolipoyl)lysine. [Lipoyl-carrier protein E2]-N6-octanoyl-L-lysine + [Fe-S] cluster scaffold protein carrying a [4Fe-4S]2+ cluster + 2 S-Adenosyl-L-methionine + 2 Reduced [2Fe-2S] ferredoxin + 8 H+ <=> Enzyme N6-(dihydrolipoyl)lysine + [Fe-S] cluster scaffold protein + 2 Hydrogen sulfide + 4 Fe2+ + 2 L-Methionine + 2 5'-Deoxyadenosine + 2 Oxidized [2Fe-2S] ferredoxin (R12423, EC 2.8.1.8). Catalysed by lipoyl synthase: BWZ22_12000.
(3) From the substrate of step 1: Octanoyl-[acp] => [Glycine cleavage system H]-N6-octanoyl-L-lysine. Octanoyl-[acp] + Glycine cleavage system H <=> [Glycine cleavage system H]-N6-octanoyl-L-lysine + Acyl-carrier protein (R12428, EC 2.3.1.181). Catalysed by lipoyl(octanoyl) transferase: BWZ22_09590.
(4) [Glycine cleavage system H]-N6-octanoyl-L-lysine => Dihydrolipoylprotein. [Glycine cleavage system H]-N6-octanoyl-L-lysine + [Fe-S] cluster scaffold protein carrying a [4Fe-4S]2+ cluster + 2 S-Adenosyl-L-methionine + 2 Reduced [2Fe-2S] ferredoxin + 8 H+ <=> Dihydrolipoylprotein + [Fe-S] cluster scaffold protein + 2 Hydrogen sulfide + 4 Fe2+ + 2 L-Methionine + 2 5'-Deoxyadenosine + 2 Oxidized [2Fe-2S] ferredoxin (R12424, EC 2.8.1.8). Catalysed by lipoyl synthase: BWZ22_12000.

[Reaction sequence 8 (genes listed for only part of it)]
(1) GTP => 2,5-Diamino-6-(5-phospho-D-ribosylamino)pyrimidin-4(3H)-one. GTP + 4 H2O <=> Formate + 2,5-Diamino-6-(5-phospho-D-ribosylamino)pyrimidin-4(3H)-one + 2 Orthophosphate (R00425, EC 3.5.4.25). Catalysed by 3,4-dihydroxy 2-butanone 4-phosphate synthase / GTP cyclohydrolase II: BWZ22_15255.
(2) 2,5-Diamino-6-(5-phospho-D-ribosylamino)pyrimidin-4(3H)-one => 5-Amino-6-(5'-phosphoribosylamino)uracil. 2,5-Diamino-6-(5-phospho-D-ribosylamino)pyrimidin-4(3H)-one + H2O <=> 5-Amino-6-(5'-phosphoribosylamino)uracil + Ammonia (R03459, EC 3.5.4.26). Catalysed by diaminohydroxyphosphoribosylaminopyrimidine deaminase / 5-amino-6-(5-phosphoribosylamino)uracil reductase: BWZ22_00100.
(3) 5-Amino-6-(5'-phosphoribosylamino)uracil => 5-Amino-6-(5'-phospho-D-ribitylamino)uracil. 5-Amino-6-(5'-phospho-D-ribitylamino)uracil + NADP+ <=> 5-Amino-6-(5'-phosphoribosylamino)uracil + NADPH + H+ (R03458, EC 1.1.1.193). Catalysed by diaminohydroxyphosphoribosylaminopyrimidine deaminase / 5-amino-6-(5-phosphoribosylamino)uracil reductase: BWZ22_00100.
(4) 5-Amino-6-(5'-phospho-D-ribitylamino)uracil => 5-Amino-6-(1-D-ribitylamino)uracil. Reaction R07280. No gene is listed for this step.
(5) New starting compound: D-Ribulose 5-phosphate => L-3,4-Dihydroxybutan-2-one 4-phosphate. D-Ribulose 5-phosphate <=> L-3,4-Dihydroxybutan-2-one 4-phosphate + Formate (R07281, EC 4.1.99.12). Catalysed by 3,4-dihydroxy 2-butanone 4-phosphate synthase / GTP cyclohydrolase II: BWZ22_15255.
(6) 5-Amino-6-(1-D-ribitylamino)uracil + L-3,4-Dihydroxybutan-2-one 4-phosphate => 6,7-Dimethyl-8-(D-ribityl)lumazine. 5-Amino-6-(1-D-ribitylamino)uracil + L-3,4-Dihydroxybutan-2-one 4-phosphate <=> 6,7-Dimethyl-8-(D-ribityl)lumazine + 2 H2O + Orthophosphate (R04457, EC 2.5.1.78). Catalysed by 6,7-dimethyl-8-ribityllumazine synthase: BWZ22_04340.
(7) 6,7-Dimethyl-8-(D-ribityl)lumazine => Riboflavin. 2 6,7-Dimethyl-8-(D-ribityl)lumazine <=> Riboflavin + 5-Amino-6-(1-D-ribitylamino)uracil (R00066, EC 2.5.1.9). Catalysed by riboflavin synthase: BWZ22_06610.
(8) Riboflavin => FMN. ATP + Riboflavin <=> ADP + FMN (R00549, EC 2.7.1.26). Catalysed by riboflavin kinase / FMN adenylyltransferase: BWZ22_05965.
(9) FMN => FAD. ATP + FMN <=> Diphosphate + FAD (R00161, EC 2.7.7.2). Catalysed by riboflavin kinase / FMN adenylyltransferase: BWZ22_05965.

[Reaction sequence 9 (genes listed for only part of it)]
(1) Chorismate <=> Isochorismate. Reaction R01717. No gene is listed for this step.
(2) Isochorismate => 2-Succinyl-5-enolpyruvyl-6-hydroxy-3-cyclohexene-1-carboxylate. Isochorismate + 2-Oxoglutarate <=> 2-Succinyl-5-enolpyruvyl-6-hydroxy-3-cyclohexene-1-carboxylate + CO2 (R08165, EC 2.2.1.9). Catalysed by 2-succinyl-5-enolpyruvyl-6-hydroxy-3-cyclohexene-1-carboxylate synthase: BWZ22_15440.
(3) 2-Succinyl-5-enolpyruvyl-6-hydroxy-3-cyclohexene-1-carboxylate => (1R,6R)-6-Hydroxy-2-succinylcyclohexa-2,4-diene-1-carboxylate. Reaction R08166. No gene is listed for this step.
(4) (1R,6R)-6-Hydroxy-2-succinylcyclohexa-2,4-diene-1-carboxylate => 2-Succinylbenzoate. 2-Succinylbenzoate + H2O <=> (1R,6R)-6-Hydroxy-2-succinylcyclohexa-2,4-diene-1-carboxylate (R04031, EC 4.2.1.113). Catalysed by o-succinylbenzoate synthase: BWZ22_15510.
(5) 2-Succinylbenzoate => 2-Succinylbenzoyl-CoA. ATP + 2-Succinylbenzoate + CoA <=> AMP + Diphosphate + 2-Succinylbenzoyl-CoA (R04030, EC 6.2.1.26). Catalysed by o-succinylbenzoate---CoA ligase: BWZ22_15500.
(6) 2-Succinylbenzoyl-CoA => 1,4-Dihydroxy-2-naphthoyl-CoA. 2-Succinylbenzoyl-CoA <=> 1,4-Dihydroxy-2-naphthoyl-CoA + H2O (R07263, EC 4.1.3.36). Catalysed by naphthoate synthase: BWZ22_15525.
(7) 1,4-Dihydroxy-2-naphthoyl-CoA => 1,4-Dihydroxy-2-naphthoate. 1,4-Dihydroxy-2-naphthoyl-CoA + H2O <=> 1,4-Dihydroxy-2-naphthoate + CoA (R07262, EC 3.1.2.28). Catalysed by 1,4-dihydroxy-2-naphthoyl-CoA hydrolase: BWZ22_15450.
(8) 1,4-Dihydroxy-2-naphthoate + all-trans-Polyprenyl diphosphate => Demethylmenaquinol. all-trans-Polyprenyl diphosphate + 1,4-Dihydroxy-2-naphthoate <=> Demethylmenaquinol + Diphosphate + CO2 (R10757, EC 2.5.1.74). Catalysed by 1,4-dihydroxy-2-naphthoate polyprenyltransferase: BWZ22_15520.
(9) Demethylmenaquinol => Menaquinol. Demethylmenaquinol + S-Adenosyl-L-methionine <=> Menaquinol + S-Adenosyl-L-homocysteine (R09736, EC 2.1.1.163). Catalysed by demethylmenaquinone methyltransferase / 2-methoxy-6-polyprenyl-1,4-benzoquinol methylase: BWZ22_11925.

[Reaction sequence 10 (genes listed for only part of it)]
(1) L-Glutamyl-tRNA(Glu) => (S)-4-Amino-5-oxopentanoate. Reaction R04109 (BWZ22_07390), as in step 2 of reaction sequence 1.
(2) (S)-4-Amino-5-oxopentanoate => 5-Aminolevulinate. Reaction R02272 (BWZ22_02815), as in step 3 of reaction sequence 1.
(3) 5-Aminolevulinate => Porphobilinogen. Reaction R00036 (BWZ22_07345), as in step 4 of reaction sequence 1.
(4) Porphobilinogen => Hydroxymethylbilane. Reaction R00084 (BWZ22_07385), as in step 5 of reaction sequence 1.
(5) Hydroxymethylbilane => Uroporphyrinogen III. Reaction R03165 (BWZ22_04980), as in step 6 of reaction sequence 1.
(6) Uroporphyrinogen III => Precorrin 2. 2 S-Adenosyl-L-methionine + Uroporphyrinogen III <=> 2 S-Adenosyl-L-homocysteine + Precorrin 2 (R03194, EC 2.1.1.107). Catalysed by uroporphyrin-III C-methyltransferase: BWZ22_09440.
(7) Precorrin 2 => Sirohydrochlorin. Precorrin 2 + NAD+ <=> Sirohydrochlorin + NADH + H+ (R03947, EC 1.3.1.76). Catalysed by precorrin-2 dehydrogenase: BWZ22_09445.
(8) Sirohydrochlorin => Siroheme. Reaction R02864. No gene is listed for this step.

[Reaction sequence 11 (genes listed for only part of it)]
(1) GTP => 2,5-Diamino-6-(5-phospho-D-ribosylamino)pyrimidin-4(3H)-one. Reaction R00425 (BWZ22_15255), as in step 1 of reaction sequence 8.
(2) 2,5-Diamino-6-(5-phospho-D-ribosylamino)pyrimidin-4(3H)-one => Dihydroneopterin phosphate. Reaction R11072. No gene is listed for this step.
(3) Dihydroneopterin phosphate => 7,8-Dihydroneopterin. Reaction R04621. No gene is listed for this step.
(4) 7,8-Dihydroneopterin => 6-(Hydroxymethyl)-7,8-dihydropterin. 7,8-Dihydroneopterin <=> Glycolaldehyde + 6-(Hydroxymethyl)-7,8-dihydropterin (R03504, EC 4.1.2.25). Catalysed by 7,8-dihydroneopterin aldolase/epimerase/oxygenase: BWZ22_06825.
(5) 6-(Hydroxymethyl)-7,8-dihydropterin => 6-Hydroxymethyl-7,8-dihydropterin diphosphate. Reaction R03503. No gene is listed for this step.
(6) From the product of step 4: 6-(Hydroxymethyl)-7,8-dihydropterin => Dihydropteroate. 6-(Hydroxymethyl)-7,8-dihydropterin + 4-Aminobenzoate <=> Dihydropteroate + H2O (R03066, EC 2.5.1.15). Catalysed by dihydropteroate synthase: BWZ22_11460.
(7) From the product of step 5: 6-Hydroxymethyl-7,8-dihydropterin diphosphate => Dihydropteroate. 6-Hydroxymethyl-7,8-dihydropterin diphosphate + 4-Aminobenzoate <=> Diphosphate + Dihydropteroate (R03067, EC 2.5.1.15). Catalysed by dihydropteroate synthase: BWZ22_11460.
(8) Dihydropteroate => Dihydrofolate. ATP + Dihydropteroate + L-Glutamate <=> ADP + Orthophosphate + Dihydrofolate (R02237, EC 6.3.2.12, 6.3.2.17). Catalysed by dihydrofolate synthase / folylpolyglutamate synthase: BWZ22_09160.
(9) Dihydrofolate <=> Tetrahydrofolate. Tetrahydrofolate + NAD+ <=> Dihydrofolate + NADH + H+ (R00936, EC 1.5.1.3). Catalysed by dihydrofolate reductase: BWZ22_08725. Alternatively: Tetrahydrofolate + NADP+ <=> Dihydrofolate + NADPH + H+ (R00939, EC 1.5.1.3). Catalysed by dihydrofolate reductase: BWZ22_08725.

[Reaction sequence 12 (genes listed for only part of it)]
(1) Sulfur-carrier protein => Adenylyl-[sulfur-carrier protein]. Reaction R07459. No gene is listed for this step.
(2) Adenylyl-[sulfur-carrier protein] => Thiocarboxy-[sulfur-carrier protein]. Reaction R07461. No gene is listed for this step.
(3) New starting compound: L-Tyrosine => Iminoglycine. L-Tyrosine + S-Adenosyl-L-methionine + Reduced acceptor <=> Iminoglycine + 4-Cresol + 5'-Deoxyadenosine + L-Methionine + Acceptor (R10246, EC 4.1.99.19). Catalysed by 2-iminoacetate synthase: BWZ22_05165.
(4) 1-Deoxy-D-xylulose 5-phosphate + Iminoglycine + Thiocarboxy-[sulfur-carrier protein] => 2-[(2R,5Z)-2-Carboxy-4-methylthiazol-5(2H)-ylidene]ethyl phosphate. 1-Deoxy-D-xylulose 5-phosphate + Iminoglycine + Thiocarboxy-[sulfur-carrier protein] <=> 2-[(2R,5Z)-2-Carboxy-4-methylthiazol-5(2H)-ylidene]ethyl phosphate + Sulfur-carrier protein + 2 H2O (R10247, EC 2.8.1.10). Catalysed by thiazole synthase: BWZ22_05170.
(5) 2-[(2R,5Z)-2-Carboxy-4-methylthiazol-5(2H)-ylidene]ethyl phosphate => 2-(2-Carboxy-4-methylthiazol-5-yl)ethyl phosphate. Reaction R09977. No gene is listed for this step.
(6) New starting compound: Aminoimidazole ribotide => 4-Amino-2-methyl-5-(phosphooxymethyl)pyrimidine. Aminoimidazole ribotide + S-Adenosyl-L-methionine <=> 4-Amino-2-methyl-5-(phosphooxymethyl)pyrimidine + 5'-Deoxyadenosine + L-Methionine + Formate + CO (R03472, EC 4.1.99.17). Catalysed by phosphomethylpyrimidine synthase: BWZ22_05190.
(7) 4-Amino-2-methyl-5-(phosphooxymethyl)pyrimidine => 4-Amino-5-hydroxymethyl-2-methylpyrimidine diphosphate. ATP + 4-Amino-2-methyl-5-(phosphooxymethyl)pyrimidine <=> ADP + 4-Amino-5-hydroxymethyl-2-methylpyrimidine diphosphate (R04509, EC 2.7.4.7). Catalysed by hydroxymethylpyrimidine/phosphomethylpyrimidine kinase: BWZ22_05180.
(8) 4-Amino-5-hydroxymethyl-2-methylpyrimidine diphosphate + 2-(2-Carboxy-4-methylthiazol-5-yl)ethyl phosphate => Thiamin monophosphate. 4-Amino-5-hydroxymethyl-2-methylpyrimidine diphosphate + 2-(2-Carboxy-4-methylthiazol-5-yl)ethyl phosphate <=> Thiamin monophosphate + Diphosphate + CO2 (R10712, EC 2.5.1.3). Catalysed by thiamine-phosphate pyrophosphorylase: BWZ22_05175, BWZ22_05185.
(9) Thiamin monophosphate => Thiamin diphosphate. ATP + Thiamin monophosphate <=> ADP + Thiamin diphosphate (R00617, EC 2.7.4.16). Catalysed by thiamine-monophosphate kinase: BWZ22_05400.

[Reaction sequence 13]
(1) L-Glutamine => Carbamoyl phosphate. 2 ATP + L-Glutamine + HCO3- + H2O <=> 2 ADP + Orthophosphate + L-Glutamate + Carbamoyl phosphate (R00575, EC 6.3.5.5). Catalysed by carbamoyl-phosphate synthase large subunit: BWZ22_11165; carbamoyl-phosphate synthase small subunit: BWZ22_03450.
(2) Carbamoyl phosphate => N-Carbamoyl-L-aspartate. Carbamoyl phosphate + L-Aspartate <=> Orthophosphate + N-Carbamoyl-L-aspartate (R01397, EC 2.1.3.2). Catalysed by aspartate carbamoyltransferase catalytic subunit: BWZ22_13935.
(3) N-Carbamoyl-L-aspartate => (S)-Dihydroorotate. (S)-Dihydroorotate + H2O <=> N-Carbamoyl-L-aspartate (R01993, EC 3.5.2.3). Catalysed by dihydroorotase: BWZ22_00495, BWZ22_04965.
(4) (S)-Dihydroorotate => Orotate. (S)-Dihydroorotate + Quinone <=> Orotate + Hydroquinone (R01868, EC 1.3.5.2). Catalysed by dihydroorotate dehydrogenase: BWZ22_11765.
(5) Orotate + 5-Phospho-alpha-D-ribose 1-diphosphate => Orotidine 5'-phosphate. Orotidine 5'-phosphate + Diphosphate <=> Orotate + 5-Phospho-alpha-D-ribose 1-diphosphate (R01870, EC 2.4.2.10). Catalysed by orotate phosphoribosyltransferase: BWZ22_01290.
(6) Orotidine 5'-phosphate => UMP. Orotidine 5'-phosphate <=> UMP + CO2 (R00965, EC 4.1.1.23). Catalysed by orotidine-5'-phosphate decarboxylase: BWZ22_02345.

[Reaction sequence 14 (genes listed for only part of it)]
(1) Malonyl-[acyl-carrier protein] => Malonyl-[acp] methyl ester. Reaction R09543. No gene is listed for this step.
(2) Malonyl-[acp] methyl ester => 3-Ketoglutaryl-[acp] methyl ester. Malonyl-[acp] methyl ester + Malonyl-[acyl-carrier protein] <=> 3-Ketoglutaryl-[acp] methyl ester + CO2 + Acyl-carrier protein (R10115, EC 2.3.1.179). Catalysed by 3-oxoacyl-[acyl-carrier-protein] synthase II: BWZ22_06360.
(3) 3-Ketoglutaryl-[acp] methyl ester => 3-Hydroxyglutaryl-[acp] methyl ester. 3-Ketoglutaryl-[acp] methyl ester + NADPH + H+ <=> 3-Hydroxyglutaryl-[acp] methyl ester + NADP+ (R10116, EC 1.1.1.100). Catalysed by 3-oxoacyl-[acyl-carrier protein] reductase: BWZ22_12855, BWZ22_14575.
(4) 3-Hydroxyglutaryl-[acp] methyl ester => Enoylglutaryl-[acp] methyl ester. Reaction R10117. No gene is listed for this step.
(5) Enoylglutaryl-[acp] methyl ester => Glutaryl-[acp] methyl ester. Enoylglutaryl-[acp] methyl ester + NADPH + H+ <=> Glutaryl-[acp] methyl ester + NADP+ (R10118, EC 1.3.1.10). Catalysed by enoyl-[acyl-carrier protein] reductase I: BWZ22_00025.
(6) Glutaryl-[acp] methyl ester => 3-Ketopimeloyl-[acp] methyl ester. Glutaryl-[acp] methyl ester + Malonyl-[acyl-carrier protein] <=> 3-Ketopimeloyl-[acp] methyl ester + CO2 + Acyl-carrier protein (R10119, EC 2.3.1.179). Catalysed by 3-oxoacyl-[acyl-carrier-protein] synthase II: BWZ22_06360.
(7) 3-Ketopimeloyl-[acp] methyl ester => 3-Hydroxypimeloyl-[acp] methyl ester. 3-Ketopimeloyl-[acp] methyl ester + NADPH + H+ <=> 3-Hydroxypimeloyl-[acp] methyl ester + NADP+ (R10120, EC 1.1.1.100). Catalysed by 3-oxoacyl-[acyl-carrier protein] reductase: BWZ22_12855, BWZ22_14575.
(8) 3-Hydroxypimeloyl-[acp] methyl ester => Enoylpimeloyl-[acp] methyl ester. Reaction R10121. No gene is listed for this step.
(9) Enoylpimeloyl-[acp] methyl ester => Pimeloyl-[acyl-carrier protein] methyl ester. Enoylpimeloyl-[acp] methyl ester + NADPH + H+ <=> Pimeloyl-[acyl-carrier protein] methyl ester + NADP+ (R10122, EC 1.3.1.10). Catalysed by enoyl-[acyl-carrier protein] reductase I: BWZ22_00025.
(10) Pimeloyl-[acyl-carrier protein] methyl ester => Pimeloyl-[acyl-carrier protein]. Reaction R09725. No gene is listed for this step.

[Reaction sequence 15 (genes listed for only part of it)]
(1) L-Valine <=> 3-Methyl-2-oxobutanoic acid. L-Valine + 2-Oxoglutarate <=> 3-Methyl-2-oxobutanoic acid + L-Glutamate (R01214, EC 2.6.1.42). Catalysed by branched-chain amino acid aminotransferase: BWZ22_02240, BWZ22_16275.
(2) 3-Methyl-2-oxobutanoic acid => 2-Dehydropantoate. 5,10-Methylenetetrahydrofolate + 3-Methyl-2-oxobutanoic acid + H2O <=> Tetrahydrofolate + 2-Dehydropantoate (R01226, EC 2.1.2.11). Catalysed by 3-methyl-2-oxobutanoate hydroxymethyltransferase: BWZ22_15160.
(3) 2-Dehydropantoate => (R)-Pantoate. Reaction R02472. No gene is listed for this step.
(4) New starting compound: L-Aspartate => beta-Alanine. L-Aspartate <=> beta-Alanine + CO2 (R00489, EC 4.1.1.11). Catalysed by aspartate 1-decarboxylase: BWZ22_07865.
(5) (R)-Pantoate + beta-Alanine => Pantothenate. ATP + (R)-Pantoate + beta-Alanine <=> AMP + Diphosphate + Pantothenate (R02473, EC 6.3.2.1). Catalysed by pantoate--beta-alanine ligase: BWZ22_07860.

[Reaction sequence 16 (genes listed for only part of it)]
(1) GTP => (8S)-3',8-Cyclo-7,8-dihydroguanosine 5'-triphosphate. GTP + S-Adenosyl-L-methionine + Reduced acceptor <=> (8S)-3',8-Cyclo-7,8-dihydroguanosine 5'-triphosphate + 5'-Deoxyadenosine + L-Methionine + Acceptor (R09394, EC 4.1.99.22). Catalysed by GTP 3',8-cyclase: BWZ22_15995.
(2) (8S)-3',8-Cyclo-7,8-dihydroguanosine 5'-triphosphate => Precursor Z. (8S)-3',8-Cyclo-7,8-dihydroguanosine 5'-triphosphate + H2O <=> Precursor Z + Diphosphate (R11372, EC 4.6.1.17). Catalysed by cyclic pyranopterin monophosphate synthase: BWZ22_15990.
(3) Precursor Z => Molybdopterin. Precursor Z + 2 Thiocarboxy-[sulfur-carrier protein] <=> Molybdopterin + 2 Sulfur-carrier protein (R09395, EC 2.8.1.12). Catalysed by molybdopterin synthase catalytic subunit: BWZ22_15980.
(4) Molybdopterin => Adenylated molybdopterin. Reaction R09726. No gene is listed for this step.
(5) Adenylated molybdopterin => Molybdoenzyme molybdenum cofactor. Adenylated molybdopterin + Molybdate <=> Molybdoenzyme molybdenum cofactor + AMP + H2O (R09735, EC 2.10.1.1). Catalysed by molybdopterin molybdotransferase: BWZ22_15950.

[Reaction sequence 17 (genes listed for only part of it)]
(1) Tetrahydrofolate => 5,10-Methylenetetrahydrofolate. 5,10-Methylenetetrahydrofolate + Glycine + H2O <=> Tetrahydrofolate + L-Serine (R00945, EC 2.1.2.1). Catalysed by glycine hydroxymethyltransferase: glyA (BWZ22_13675).
(2) 5,10-Methylenetetrahydrofolate <=> 5,10-Methenyltetrahydrofolate. 5,10-Methylenetetrahydrofolate + NADP+ <=> 5,10-Methenyltetrahydrofolate + NADPH (R01220, EC 1.5.1.5). Catalysed by methylenetetrahydrofolate dehydrogenase (NADP+) / methenyltetrahydrofolate cyclohydrolase: BWZ22_03340.
(3) 5,10-Methenyltetrahydrofolate <=> 10-Formyltetrahydrofolate. 5,10-Methenyltetrahydrofolate + H2O <=> 10-Formyltetrahydrofolate + H+ (R01655, EC 3.5.4.9). Catalysed by methylenetetrahydrofolate dehydrogenase (NADP+) / methenyltetrahydrofolate cyclohydrolase: BWZ22_03340.
(4) 10-Formyltetrahydrofolate => Tetrahydrofolate. Reaction R00943. No gene is listed for this step.

[Further reactions]
* 2-Methoxy-6-all-trans-polyprenyl-1,4-benzoquinol => 5-Methoxy-2-methyl-3-(all-trans-polyprenyl)benzene-1,4-diol. S-Adenosyl-L-methionine + 2-Methoxy-6-all-trans-polyprenyl-1,4-benzoquinol <=> S-Adenosyl-L-homocysteine + 5-Methoxy-2-methyl-3-(all-trans-polyprenyl)benzene-1,4-diol (R09737, EC 2.1.1.201). Catalysed by demethylmenaquinone methyltransferase / 2-methoxy-6-polyprenyl-1,4-benzoquinol methylase: BWZ22_11925.
* Cob(II)yrinate a,c diamide => Adenosyl cobyrinate a,c diamide. 2 ATP + 2 Cob(II)yrinate a,c diamide + [Reduced NADPH---hemoprotein reductase] <=> 2 Triphosphate + 2 Adenosyl cobyrinate a,c diamide + [Oxidized NADPH---hemoprotein reductase] (R12184, EC 2.5.1.17). Catalysed by cob(I)alamin adenosyltransferase: BWZ22_01635.
* Coproporphyrin III => Fe-coproporphyrin III. Fe-coproporphyrin III + 2 H+ <=> Coproporphyrin III + Fe2+ (R11329, EC 4.99.1.9). Catalysed by protoporphyrin/coproporphyrin ferrochelatase: BWZ22_07400.
* D-Fructose 6-phosphate => D-Mannose 6-phosphate. D-Mannose 6-phosphate <=> D-Fructose 6-phosphate (R00772, EC 5.3.1.8). Catalysed by mannose-6-phosphate isomerase: BWZ22_02960, BWZ22_10070.
* UDP-glucose => UDP-glucuronate. UDP-glucose + H2O + 2 NAD+ <=> UDP-glucuronate + 2 NADH + 2 H+ (R00286, EC 1.1.1.22). Catalysed by UDPglucose 6-dehydrogenase: BWZ22_07015.
* 2-Oxo-3-hydroxy-4-phosphobutanoate <=> O-Phospho-4-hydroxy-L-threonine. O-Phospho-4-hydroxy-L-threonine + 2-Oxoglutarate <=> 2-Oxo-3-hydroxy-4-phosphobutanoate + L-Glutamate (R05085, EC 2.6.1.52). Catalysed by phosphoserine aminotransferase: BWZ22_00415.
* 3-Amino-2-oxopropyl phosphate => Pyridoxine phosphate. 3-Amino-2-oxopropyl phosphate + 1-Deoxy-D-xylulose 5-phosphate <=> Pyridoxine phosphate + Orthophosphate + 2 H2O (R05838, EC 2.6.99.2). Catalysed by pyridoxine 5-phosphate synthase: BWZ22_08555.
* Pyridoxine phosphate => Pyridoxal phosphate. Pyridoxine phosphate + Oxygen <=> Hydrogen peroxide + Pyridoxal phosphate (R00278, EC 1.4.3.5). Catalysed by pyridoxamine 5'-phosphate oxidase: BWZ22_13955.
* 3-Aminopropanal => beta-Alanine. 3-Aminopropanal + NAD+ + H2O <=> beta-Alanine + NADH + H+ (R00904, EC 1.2.1.3). Catalysed by aldehyde dehydrogenase (NAD+): BWZ22_15170.
* Chorismate => 4-Amino-4-deoxychorismate. Chorismate + L-Glutamine <=> 4-Amino-4-deoxychorismate + L-Glutamate (R01716, EC 2.6.1.85). Catalysed by para-aminobenzoate synthetase component I: BWZ22_16070.
* Phylloquinone => Phylloquinol. Phylloquinone + NADH + H+ <=> Phylloquinol + NAD+ (R03816, EC 1.6.5.2). Catalysed by NAD(P)H dehydrogenase (quinone): BWZ22_14325.
* Heme => Heme O. Heme + H2O + trans,trans-Farnesyl diphosphate <=> Heme O + Diphosphate (R07411, EC 2.5.1.141). Catalysed by heme o synthase: BWZ22_08395.
* Heme O => Heme A. Heme O + H2O + 2 Acceptor <=> Heme A + 2 Reduced acceptor (R07412, EC 1.17.99.9). Catalysed by heme a synthase: BWZ22_12250.
* GTP => 7,8-Dihydroneopterin 3'-triphosphate. GTP + H2O <=> 7,8-Dihydroneopterin 3'-triphosphate + Formate (R00424, EC 3.5.4.16). Catalysed by GTP cyclohydrolase IA: BWZ22_00460, BWZ22_00825, BWZ22_11365, BWZ22_15585.
* 7,8-Dihydroneopterin 3'-triphosphate => 6-Pyruvoyltetrahydropterin. 7,8-Dihydroneopterin 3'-triphosphate <=> 6-Pyruvoyltetrahydropterin + Triphosphate (R04286, EC 4.2.3.12). Catalysed by 6-pyruvoyltetrahydropterin/6-carboxytetrahydropterin synthase: BWZ22_01815, BWZ22_06460.
* 4-Methyl-5-(2-phosphooxyethyl)thiazole + 4-Amino-5-hydroxymethyl-2-methylpyrimidine diphosphate => Thiamin monophosphate. 4-Amino-5-hydroxymethyl-2-methylpyrimidine diphosphate + 4-Methyl-5-(2-phosphooxyethyl)thiazole <=> Diphosphate + Thiamin monophosphate (R03223, EC 2.5.1.3). Catalysed by thiamine-phosphate pyrophosphorylase: BWZ22_05175, BWZ22_05185.
* Menaquinone => Menaquinol. Menaquinone + H+ + NADH <=> Menaquinol + NAD+ (R02964, EC 1.6.5.2). Catalysed by NAD(P)H dehydrogenase (quinone): BWZ22_14325.
* NAD+ => NADP+. ATP + NAD+ <=> ADP + NADP+ (R00104, EC 2.7.1.23). Catalysed by NAD+ kinase: BWZ22_08545.
* Dihydrofolate <=> Folate. Dihydrofolate + NAD+ <=> Folate + NADH + H+ (R02235, EC 1.5.1.3). Catalysed by dihydrofolate reductase: BWZ22_08725.
* Folate => Tetrahydrofolate. Tetrahydrofolate + 2 NAD+ <=> Folate + 2 NADH + 2 H+ (R00937, EC 1.5.1.3). Catalysed by dihydrofolate reductase: BWZ22_08725.
* Tetrahydrofolate <=> THF-L-glutamate. ATP + Tetrahydrofolate + L-Glutamate <=> ADP + Orthophosphate + THF-L-glutamate (R00942, EC 6.3.2.17). Catalysed by dihydrofolate synthase / folylpolyglutamate synthase: BWZ22_09160.
* Folate => Tetrahydrofolate. Tetrahydrofolate + 2 NADP+ <=> Folate + 2 NADPH + 2 H+ (R00940, EC 1.5.1.3). Catalysed by dihydrofolate reductase: BWZ22_08725.
* Dihydrofolate <=> Folate. Dihydrofolate + NADP+ <=> Folate + NADPH + H+ (R02236, EC 1.5.1.3). Catalysed by dihydrofolate reductase: BWZ22_08725.
* 4-Amino-5-hydroxymethyl-2-methylpyrimidine => 4-Amino-2-methyl-5-(phosphooxymethyl)pyrimidine. ATP + 4-Amino-5-hydroxymethyl-2-methylpyrimidine <=> ADP + 4-Amino-2-methyl-5-(phosphooxymethyl)pyrimidine (R03471, EC 2.7.1.49). Catalysed by hydroxymethylpyrimidine/phosphomethylpyrimidine kinase: BWZ22_05180.
* Enzyme N6-(dihydrolipoyl)lysine <=> Enzyme N6-(lipoyl)lysine. Enzyme N6-(dihydrolipoyl)lysine + NAD+ <=> Enzyme N6-(lipoyl)lysine + NADH + H+ (R07618, EC 1.8.1.4). Catalysed by dihydrolipoyl dehydrogenase: BWZ22_12190, BWZ22_12555.
* L-Methionine => S-Adenosyl-L-methionine. Orthophosphate + Diphosphate + S-Adenosyl-L-methionine <=> ATP + L-Methionine + H2O (R00177, EC 2.5.1.6). Catalysed by S-adenosylmethionine synthetase: BWZ22_08935.
* Cob(I)alamin => Cobamide coenzyme. ATP + Cob(I)alamin <=> Triphosphate + Cobamide coenzyme (R01492, EC 2.5.1.17). Catalysed by cob(I)alamin adenosyltransferase: BWZ22_01635.
* 3-(4-Hydroxyphenyl)pyruvate => Homogentisate. 3-(4-Hydroxyphenyl)pyruvate + Oxygen <=> Homogentisate + CO2 (R02521, EC 1.13.11.27). Catalysed by 4-hydroxyphenylpyruvate dioxygenase: BWZ22_07945.
* L-Cysteine => [Enzyme]-S-sulfanylcysteine. [Enzyme]-cysteine + L-Cysteine <=> [Enzyme]-S-sulfanylcysteine + L-Alanine (R07460, EC 2.8.1.7). Catalysed by cysteine desulfurase: BWZ22_12495.
* 7,8-Dihydrobiopterin => Tetrahydrobiopterin. Tetrahydrobiopterin + NADP+ <=> 7,8-Dihydrobiopterin + NADPH + H+ (R11765, EC 1.5.1.3). Catalysed by dihydrofolate reductase: BWZ22_08725.
* THF-polyglutamate <=> THF-polyglutamate. ATP + THF-polyglutamate(n) + L-Glutamate <=> ADP + Orthophosphate + THF-polyglutamate(n+1) (R04241, EC 6.3.2.17). Catalysed by dihydrofolate synthase / folylpolyglutamate synthase: BWZ22_09160.

The pathway described above: Biosynthesis of cofactors - Seonamhaeicola sp. S2-3
KEGG pathway seon01240
Class: Pathway map

[Modules complete in this genome]
* Adenine ribonucleotide biosynthesis, IMP => ADP,ATP (M00049)
* Pyrimidine ribonucleotide biosynthesis, UMP => UDP/UTP,CDP/CTP (M00052)
* NAD biosynthesis, aspartate => quinolinate => NAD (M00115)
* Coenzyme A biosynthesis, pantothenate => CoA (M00120)
* Heme biosynthesis, plants and bacteria, glutamate => heme (M00121)
* Lipoic acid biosynthesis, plants and bacteria, octanoyl-ACP => dihydrolipoyl-E2/H (M00881)
* NAD biosynthesis, tryptophan => quinolinate => NAD (M00912)
